SRR9275443.asm1 (Gibbons-Lab/2021_microbiome_course_data): Folate Metabolism
Organism: an organism or community that the file does not name
13 reactions and 13 genes.
The model file names no subsystems; reactions are grouped by the subsystem or pathway that their identifiers have in BiGG, VMH, KEGG or MetaCyc, so a group may be only a fragment of its pathway.

1. Folate reductase (FOLR2), EC 1.5.1.3
   Folate + NADPH + H+ -> 7,8-Dihydrofolate + NADP+  (cytosol)
   Genes: k141_56_70

2. Formate-tetrahydrofolate ligase (FTHFLi), EC 6.3.4.3
   ATP + Formate + 5,6,7,8-Tetrahydrofolate -> 10-Formyltetrahydrofolate + ADP + Phosphate  (cytosol)
   Genes: k141_19_37 or k141_27_127

3. Methenyltetrahydrofolate cyclohydrolase (MTHFC), EC 1.5.1.15, 3.5.4.9
   H2O + 5,10-Methenyltetrahydrofolate <-> 10-Formyltetrahydrofolate + H+  (cytosol)
   Genes: k141_19_37 or k141_27_127

4. Glycolaldehyde dehydrogenase (GCALDD), EC 1.2.1.21
   Glycolaldehyde + H2O + NAD+ -> Glycolate + 2 H+ + NADH  (cytosol)
   Genes: k141_19_168

5. Glycine Cleavage System (GLYCL), EC 1.4.4.2, 1.8.1.4, 2.1.2.10
   Glycine + NAD+ + 5,6,7,8-Tetrahydrofolate -> CO2 + 5,10-Methylenetetrahydrofolate + NADH + Ammonium  (cytosol)
   Genes: k141_19_116 or (k141_19_116 and k141_42_17) or (k141_42_17 and k141_56_108)

6. Methylenetetrahydrofolate dehydrogenase (NADP) (MTHFD), EC 1.5.1.5
   5,10-Methylenetetrahydrofolate + NADP+ <-> 5,10-Methenyltetrahydrofolate + NADPH  (cytosol)
   Genes: k141_19_37 or k141_27_127

7. Methenyltetrahydrofolate cyclohydrolase (MTHFC_1), EC 1.5.1.15, 3.5.4.9
   H2O + 5,10-Methenyltetrahydrofolate -> 10-Formyltetrahydrofolate + H+  (cytosol)
   Genes: k141_19_37

8. Tetrahydrofolate aminomethyltransferase (THFAT), EC 2.1.2.10
   H2O + 5,10-Methenyltetrahydrofolate -> 5-Formyltetrahydrofolate + H+  (cytosol)
   Genes: k141_19_75

9. 5 formethyltetrahydrofolate cyclo ligase (FTHFCL), EC 6.3.3.2
   5-Formyltetrahydrofolate + ATP -> ADP + 5,10-Methenyltetrahydrofolate + Phosphate  (cytosol)
   Genes: k141_56_182

10. Methylenetetrahydrofolate dehydrogenase  NAD (MTHFD2i), EC 1.5.1.15
   5,10-Methylenetetrahydrofolate + NAD+ -> 5,10-Methenyltetrahydrofolate + NADH  (cytosol)
   Genes: k141_19_37

11. 5 10 methylenetetrahydrofolatereductase  NADPH (MTHFR3), EC 1.5.1.20
   2 H+ + 5,10-Methylenetetrahydrofolate + NADPH -> 5-Methyltetrahydrofolate + NADP+  (cytosol)
   Genes: k141_31_48

12. 2-amino-4-hydroxy-6-hydroxymethyldihydropteridine diphosphokinase (HPPK)
   2 Amino 4 hydroxy 6 hydroxymethyl 7 8 dihydropteridine + ATP -> 2 Amino 4 hydroxy 6 hydroxymethyl 7 8 dihydropteridine diphosphate + AMP + H+  (cytosol)
   Genes: k141_56_50 or k141_56_52

13. Dihydropteroate synthase (FOLD3), EC 2.5.1.15
   2 Amino 4 hydroxy 6 hydroxymethyl 7 8 dihydropteridine diphosphate + 4-Aminobenzoate -> Dihydropteroate + Diphosphate  (cytosol)
   Genes: k141_56_51

Genes: k141_56_51, k141_56_70, k141_56_182, k141_19_37, k141_27_127, k141_19_168, k141_19_116, k141_42_17, k141_56_108, k141_56_50, k141_56_52, k141_31_48, k141_19_75